Cardiolipin Biosynthesis CL(13:0/14:0/i-16:0/18:0) (SMP0225774)

Organism: Homo sapiens
Category: Metabolite Pathway / Metabolic

Description
Cardiolipin (CL) is an important component of the inner mitochondrial membrane where it constitutes about 20% of the total lipid composition. It is essential for the optimal function of numerous enzymes that are involved in mitochondrial energy metabolism (Wikipedia). Cardiolipin biosynthesis occurs mainly in the mitochondria, but there also exists an alternative synthesis route for CDP-diacylglycerol that takes place in the endoplasmic reticulum. This second route may supplement this pathway. All membrane-localized enzymes are coloured dark green in the image. First, dihydroxyacetone phosphate (or glycerone phosphate) from glycolysis is used by the cytosolic enzyme glycerol-3-phosphate dehydrogenase [NAD(+)] to synthesize sn-glycerol 3-phosphate. Second, the mitochondrial outer membrane enzyme glycerol-3-phosphate acyltransferase esterifies an acyl-group to the sn-1 position of sn-glycerol 3-phosphate to form 1-acyl-sn-glycerol 3-phosphate (lysophosphatidic acid or LPA). Third, the enzyme 1-acyl-sn-glycerol-3-phosphate acyltransferase converts LPA into phosphatidic acid (PA or 1,2-diacyl-sn-glycerol 3-phosphate) by esterifying an acyl-group to the sn-2 position of the glycerol backbone. PA is then transferred to the inner mitochondrial membrane to continue cardiolipin synthesis. Fourth, magnesium-dependent phosphatidate cytidylyltransferase catalyzes the conversion of PA into CDP-diacylglycerol. Fifth, CDP-diacylglycerol--glycerol-3-phosphate 3-phosphatidyltransferase synthesizes phosphatidylglycerophosphate (PGP). Sixth, phosphatidylglycerophosphatase and protein-tyrosine phosphatase dephosphorylates PGP to form phosphatidylglycerol (PG). Last, cardiolipin synthase catalyzes the synthesis of cardiolipin by transferring a phosphatidyl group from a second CDP-diacylglycerol to PG. It requires a divalent metal cation cofactor.

References
PMID 16678169, PMID 21173190, PMID 22409430, PMID 16460752, PMID 24549054, PMID 7772607, PMID 14702039, PMID 17974005